# Nitrogen metabolism - Francisella tularensis subsp. tularensis SCHU S4
KEGG pathway ftu00910
Organism: Francisella tularensis subsp. tularensis SCHU S4 (Prokaryotes > Bacteria > other Gammaproteobacteria > Francisella)
Derived from the reference map by orthology, which does not show that the pathway is active here.
Class: Metabolism > Energy metabolism

The biological process of the nitrogen cycle is a complex interplay among different microorganisms catalyzing different reactions, where nitrogen is found in various oxidation states ranging from +5 in nitrate to -3 in ammonia. The core nitrogen cycle involves four reduction pathways and two oxidation pathways. Nitrogen fixation is the process of reducing atmospheric molecular nitrogen to ammonia, a biologically useful reduced form incorporated into amino acids and other vital compounds. The ability of fixing atmospheric nitrogen by the nitrogenase enzyme complex is present in restricted prokaryotes (diazotrophs). The other reduction pathways are assimilatory nitrate reduction and dissimilatory nitrate reduction both for conversion to ammonia, and denitrification. Denitrification is a respiration in which nitrate or nitrite is reduced as a terminal electron acceptor under low oxygen or anoxic conditions, producing gaseous nitrogen compounds (N2, NO and N2O) to the atmosphere. The two oxidation pathways are nitrification and anaerobic ammonium oxidation (anammox). Nitrification is the oxidation of ammonia (NH3) with oxygen into nitrite followed by the oxidation of nitrite into nitrate. The first step is performed by ammonia-oxidizing microorganisms (e.g., Nitrosomonas and Nitrosococcus) and the second step by nitrite-oxidizing microorganisms (e.g., Nitrobacter). Anammox is a biochemical process of oxidizing ammonium (NH4+) into dinitrogen gas (N2) using nitrite as an electron acceptor. It occurs in the anammoxosome, a membrane bound compartment inside the cytoplasm, of anammox bacteria (e.g., Planctomycetes).

Reactions:
* Ammonia => L-Glutamine. ATP + L-Glutamate + Ammonia <=> ADP + Orthophosphate + L-Glutamine (R00253, EC 6.3.1.2). Catalysed by glutamine synthetase: glnA (FTT_0196c).
* L-Glutamate <=> Ammonia. L-Glutamate + NADP+ + H2O <=> 2-Oxoglutarate + Ammonia + NADPH + H+ (R00248, EC 1.4.1.4). Catalysed by glutamate dehydrogenase (NADP+): gdh (FTT_0380c).
* CO2 => HCO3-. HCO3- + H+ <=> CO2 + H2O (R10092, EC 4.2.1.1). Catalysed by carbonic anhydrase: cynT (FTT_0592).
